Path2Models BMID000000141968: Carbon fixation in photosynthetic organisms
Organism: Rahnella aquatilis HX2
20 reactions and 26 genes.
The model assigns no subsystems; reactions are grouped by the KEGG pathway of their KEGG reaction, so a group may be only a fragment of its pathway. Arrows are two-way because the pipeline did not curate directions.

1. D-fructose-1,6-bisphosphate D-glyceraldehyde-3-phosphate-lyase (glycerone-phosphate-forming) (MNXR2184_i), EC 4.1.2.13
   D-fructofuranose 1,6-bisphosphate(4-) <-> D-glyceraldehyde 3-phosphate + glycerone phosphate  (intracellular)
   Genes: Q7S_17730 or Q7S_22946
   KEGG R01068, R01070

2. D-glyceraldehyde-3-phosphate:NAD+ oxidoreductase (phosphorylating) (MNXR2549_i), EC 1.2.1.12, 1.2.1.13, 1.2.1.59
   H(+) + NADH(2-) + 3-phosphonato-D-glyceroyl phosphate(4-) <-> D-glyceraldehyde 3-phosphate + NAD(+) + phosphate  (intracellular)
   Genes: Q7S_10390 or Q7S_11110
   KEGG R01061

3. D-glyceraldehyde-3-phosphate aldose-ketose-isomerase (MNXR5115_i), EC 5.3.1.1
   glycerone phosphate <-> D-glyceraldehyde 3-phosphate  (intracellular)
   Genes: Q7S_21960
   KEGG R01015

4. Sedoheptulose-7-phosphate:D-glyceraldehyde-3-phosphate glycolaldehyde transferase (MNXR56324_i), EC 2.2.1.1
   sedoheptulose 7-phosphate(2-) + D-glyceraldehyde 3-phosphate <-> D-xylulose 5-phosphate(2-) + D-ribose 5-phosphate  (intracellular)
   Genes: Q7S_05200 or Q7S_05995 or Q7S_06000 or Q7S_17745
   KEGG R01641

5. D-ribose-5-phosphate aldose-ketose-isomerase (MNXR55894_i), EC 5.3.1.20, 5.3.1.6
   D-ribulose 5-phosphate(2-) <-> D-ribose 5-phosphate  (intracellular)
   Genes: Q7S_17680
   KEGG R01056

6. D-Ribulose-5-phosphate 3-epimerase (MNXR4653_i), EC 5.1.3.1
   D-xylulose 5-phosphate(2-) <-> D-ribulose 5-phosphate(2-)  (intracellular)
   Genes: Q7S_01350
   KEGG R01529

7. ATP:D-ribulose-5-phosphate 1-phosphotransferase (MNXR8268_i), EC 2.7.1.19
   H(+) + D-ribulose 1,5-bisphosphate(4-) + ADP <-> D-ribulose 5-phosphate(2-) + ATP  (intracellular)
   Genes: Q7S_01435
   KEGG R01523

8. D-Fructose 6-phosphate:D-glyceraldehyde-3-phosphate glycolaldehyde transferase (MNXR35646_i), EC 2.2.1.1
   D-xylulose 5-phosphate(2-) + D-erythrose 4-phosphate(2-) <-> D-glyceraldehyde 3-phosphate + beta-D-fructofuranose 6-phosphate(2-)  (intracellular)
   Genes: Q7S_05200 or Q7S_05995 or Q7S_06000 or Q7S_17745
   KEGG R01067, R01830

9. D-glyceraldehyde-3-phosphate:NADP+ oxidoreductase (phosphorylating) (MNXR2550_i), EC 1.2.1.13, 1.2.1.59
   H(+) + 3-phosphonato-D-glyceroyl phosphate(4-) + NADPH <-> NADP(+) + D-glyceraldehyde 3-phosphate + phosphate  (intracellular)
   Genes: Q7S_10390 or Q7S_11110
   KEGG R01063

10. (S)-Malate:NADP+ oxidoreductase(oxaloacetate-decarboxylating) (MNXR3471_i), EC 1.1.1.38, 1.1.1.39, 1.1.1.40, 4.1.1.3
   CO(2) + pyruvate + NADPH <-> NADP(+) + (S)-malate  (intracellular)
   Genes: Q7S_05210
   KEGG R00216

11. (S)-malate:NAD+ oxidoreductase (MNXR3464_i), EC 1.1.1.299, 1.1.1.37, 1.1.1.38
   H(+) + NADH(2-) + oxaloacetate <-> NAD(+) + (S)-malate  (intracellular)
   Genes: Q7S_02315
   KEGG R00342

12. (S)-malate:NAD+ oxidoreductase (decarboxylating) (MNXR3470_i), EC 1.1.1.38, 1.1.1.39, 1.1.1.40, 4.1.1.3
   NAD(+) + (S)-malate <-> NADH(2-) + CO(2) + pyruvate  (intracellular)
   Genes: Q7S_06860 or Q7S_25331 or Q7S_05210
   KEGG R00214

13. ATP:oxaloacetate carboxy-lyase (transphosphorylating;phosphoenolpyruvate-forming) (MNXR4383_i), EC 4.1.1.49
   CO(2) + ADP + phosphoenolpyruvate <-> ATP + oxaloacetate  (intracellular)
   Genes: Q7S_01275 or Q7S_21855
   KEGG R00341

14. L-Aspartate:2-oxoglutarate aminotransferase (MNXR32641_i), EC 2.6.1.1
   oxaloacetate + L-glutamate <-> 2-oxoglutarate + L-aspartate(1-)  (intracellular)
   Genes: Q7S_08040 or Q7S_13500 or Q7S_06045
   KEGG R00355

15. L-Alanine:2-oxoglutarate aminotransferase (MNXR32635_i), EC 2.6.1.2
   pyruvate + L-glutamate <-> 2-oxoglutarate + L-alanine zwitterion  (intracellular)
   Genes: Q7S_06045 or Q7S_08040 or Q7S_13500
   KEGG R00258

16. phosphate:oxaloacetate carboxy-lyase (adding phosphate;phosphoenolpyruvate-forming) (MNXR4381_i), EC 4.1.1.31
   H(+) + oxaloacetate + phosphate <-> CO(2) + H2O + phosphoenolpyruvate  (intracellular)
   Genes: Q7S_21855 or Q7S_01275
   KEGG R00345

17. (S)-malate:NADP+ oxidoreductase (MNXR3468_i), EC 1.1.1.299, 1.1.1.82
   H(+) + oxaloacetate + NADPH <-> NADP(+) + (S)-malate  (intracellular)
   Genes: Q7S_02315
   KEGG R00343

18. D-Fructose-1,6-bisphosphate 1-phosphohydrolase (MNXR39683_i), EC 3.1.3.11
   H2O + D-fructofuranose 1,6-bisphosphate(4-) <-> beta-D-fructofuranose 6-phosphate(2-) + phosphate  (intracellular)
   Genes: Q7S_02290 or Q7S_21935 or Q7S_03610 or Q7S_21970
   KEGG R00762, R04780

19. Sedoheptulose 1,7-bisphosphate D-glyceraldehyde-3-phosphate-lyase (MNXR2186_i), EC 4.1.2.-, 4.1.2.13
   D-erythrose 4-phosphate(2-) + glycerone phosphate <-> sedoheptulose 1,7-bisphosphate(4-)  (intracellular)
   Genes: Q7S_17730 or Q7S_22946
   KEGG R01829

20. ATP:3-phospho-D-glycerate 1-phosphotransferase (MNXR4189_i), EC 2.7.2.3
   3-phosphonato-D-glyceroyl phosphate(4-) + ADP <-> 3-phospho-D-glycerate + ATP  (intracellular)
   Genes: Q7S_17735
   KEGG R01512

Genes: Q7S_17730, Q7S_22946, Q7S_10390, Q7S_11110, Q7S_21960, Q7S_02290, Q7S_21935, Q7S_03610, Q7S_21970, Q7S_17735, Q7S_01275, Q7S_21855, Q7S_02315, Q7S_05200, Q7S_05995, Q7S_06000, Q7S_17745, Q7S_17680, Q7S_01350, Q7S_08040, Q7S_13500, Q7S_06045, Q7S_06860, Q7S_25331, Q7S_05210, Q7S_01435